Lactobacillus parabuchneri strain FAM21834 (Tjmoutinho/Lactobacillus): Vitamin B6 metabolism
Organism: Lentilactobacillus parabuchneri
7 reactions and 6 genes.
The model file names no subsystems; reactions are grouped by the subsystem or pathway that their identifiers have in BiGG, VMH, KEGG or MetaCyc, so a group may be only a fragment of its pathway.

1. D-erythrose 4-phosphate:NAD+ oxidoreductase (rxn01331_c), EC 1.2.1.72
   H2O + NAD + D-Erythrose4-phosphate -> NADH + 2 H+ + 4-Phosphoerythronate  (cytosol)
   Genes: 152331_._20_._peg_._1352 or 152331_._20_._peg_._1998

2. ATP:pyridoxal 5'-phosphotransferase (rxn00124_c), EC 2.7.1.35
   ATP + Pyridoxal <-> ADP + Pyridoxal phosphate + H+  (cytosol)
   Genes: 152331_._20_._peg_._1902 or 152331_._20_._peg_._988

3. O-Phospho-4-hydroxy-L-threonine phospho-lyase (adding water) (rxn03446_c), EC 4.2.3.1
   H2O + 4-(Phosphonooxy)-threonine -> Phosphate + 4-Hydroxy-L-threonine  (cytosol)
   Genes: 152331_._20_._peg_._989

4. ATP:pyridoxine 5'-phosphotransferase (rxn01396_c), EC 2.7.1.-, 2.7.1.35
   ATP + Pyridoxol <-> ADP + H+ + Pyridoxine phosphate  (cytosol)
   Genes: 152331_._20_._peg_._1902 or 152331_._20_._peg_._988

5. ATP:pyridoxal 5'-phosphotransferase (rxn01807_c), EC 2.7.1.35
   ATP + PM <-> ADP + H+ + Pyridoxamine phosphate  (cytosol)
   Genes: 152331_._20_._peg_._1902 or 152331_._20_._peg_._988

6. O-Phospho-4-hydroxy-L-threonine:2-oxoglutarate aminotransferase (rxn03445_c), EC 2.6.1.52
   2-Oxoglutarate + 4-(Phosphonooxy)-threonine <-> L-Glutamate + 2-Oxo-3-hydroxy-4-phosphobutanoate  (cytosol)
   Genes: 152331_._20_._peg_._618

7. Pyridoxal 5-phosphate synthase (rxn05144_c)
   L-Glutamine + Glyceraldehyde3-phosphate + D-Ribulose5-phosphate -> 3 H2O + Phosphate + Pyridoxal phosphate + L-Glutamate + H+  (cytosol)

Genes: 152331_._20_._peg_._1352, 152331_._20_._peg_._1998, 152331_._20_._peg_._1902, 152331_._20_._peg_._988, 152331_._20_._peg_._989, 152331_._20_._peg_._618